One subsystem of KBase model GCF_000148645.1, a genome-scale metabolic model of Ferrimonas balearica DSM 9799: 9 reactions and 9 genes.
The model file names no subsystems; reactions are grouped by the subsystem or pathway that their identifiers have in BiGG, VMH, KEGG or MetaCyc, so a group may be only a fragment of its pathway.

- H2O + N-Acetyl-D-glucosamine 6-phosphate ⇌ Acetate + D-Glucosamine phosphate in the cytosol. N-Acetyl-D-glucosamine-6-phosphate amidohydrolase (EC 3.5.1.25), encoded by nagA [FBAL_RS14985].
- H2O + D-Glucosamine phosphate → NH3 + D-fructose-6-phosphate in the cytosol. D-glucosamine-6-phosphate aminohydrolase (ketol isomerizing) (EC 3.5.99.6), encoded by nagB-II [FBAL_RS14990].
- D-Glucosamine1-phosphate ⇌ D-Glucosamine phosphate in the cytosol. D-Glucosamine 1-phosphate 1,6-phosphomutase (EC 5.4.2.10), encoded by glmM [FBAL_RS05710].
- NADP + UDP-MurNAc ⇌ NADPH + H+ + UDP-N-acetylglucosamine enolpyruvate in the cytosol. UDP-N-acetylmuramate:NADP+ oxidoreductase (EC 1.1.1.158, 1.3.1.98), encoded by murB [FBAL_RS01255].
- UDP-N-acetylglucosamine + Phosphoenolpyruvate ⇌ Phosphate + UDP-N-acetylglucosamine enolpyruvate in the cytosol. Phosphoenolpyruvate:UDP-N-acetyl-D-glucosamine 1-carboxyvinyl-transferase (EC 2.5.1.7), encoded by murA [FBAL_RS17545].
- H2O + Chitobiose → 2 N-Acetyl-D-glucosamine in the cytosol. chitobiose N-acetylglucosaminohydrolase (EC 3.2.1.52), encoded by FBAL_RS15000.
- Acetyl-CoA + D-Glucosamine1-phosphate → CoA + H+ + N-Acetyl-D-glucosamine1-phosphate in the cytosol. Acetyl-CoA:D-glucosamine-1-phosphate N-acetyltransferase (EC 2.3.1.157), encoded by glmU [FBAL_RS19310].
- UTP + N-Acetyl-D-glucosamine1-phosphate ⇌ PPi + UDP-N-acetylglucosamine in the cytosol. UTP:N-acetyl-alpha-D-glucosamine-1-phosphate uridylyltransferase (EC 2.7.7.23), encoded by glmU [FBAL_RS19310].
- UDP-N-acetylglucosamine ⇌ UDP-N-acetyl-D-galactosamine in the cytosol. UDP-N-acetyl-D-glucosamine 4-epimerase (EC 5.1.3.2, 5.1.3.7), encoded by FBAL_RS11085 and galE [FBAL_RS05595].

Genes: FBAL_RS11085, galE, nagA, nagB-II, murB, murA, FBAL_RS15000, glmU, glmM

Subsystem: Amino sugar and nucleotide sugar metabolism